One subsystem of GCA_900200035.1 (dienerlab/2026_strain_course), a genome-scale metabolic model of an organism or community that the file does not name: 24 reactions and 16 genes.

1. L-serine ammonia-lyase, EC 4.3.1.19
   L-Serine -> NH3 + Pyruvate  (cytosol)
   Genes: FZTC01000007_1_8
   KEGG R00220, R00223; MetaNetX MNXR104339

2. pyruvate:pyruvate acetaldehydetransferase (decarboxylating), EC 2.2.1.6
   H+ + 2 Pyruvate -> CO2 + ALCTT  (cytosol)
   Genes: (FZTC01000003_1_12 or FZTC01000007_1_4 or FZTC01000014_1_234 or FZTC01000015_1_320 or FZTC01000015_1_840 or FZTC01000019_1_692) and FZTC01000014_1_235
   KEGG R00006; MetaNetX MNXR106335

3. 2-Acetolactate pyruvate-lyase (carboxylating), EC 2.2.1.6
   ALCTT + TPP <-> Pyruvate + 2-Hydroxyethyl-ThPP  (cytosol)
   Genes: (FZTC01000003_1_12 or FZTC01000007_1_4 or FZTC01000014_1_234 or FZTC01000015_1_320 or FZTC01000015_1_840 or FZTC01000019_1_692) and FZTC01000014_1_235
   KEGG R03050; MetaNetX MNXR107912

4. pyruvate:thiamin diphosphate acetaldehydetransferase (decarboxylating), EC 1.2.4.1
   H+ + Pyruvate + TPP -> CO2 + 2-Hydroxyethyl-ThPP  (cytosol)
   Genes: (FZTC01000003_1_12 or FZTC01000007_1_4 or FZTC01000014_1_234 or FZTC01000015_1_320 or FZTC01000015_1_840 or FZTC01000019_1_692) and (FZTC01000014_1_235 or FZTC01000019_1_315) and FZTC01000019_1_314
   KEGG R00014; MetaNetX MNXR102428

5. (S)-2-Aceto-2-hydroxybutanoate pyruvate-lyase (carboxylating), EC 2.2.1.6
   2-Hydroxyethyl-ThPP + 2-Oxobutyrate <-> TPP + 2-Aceto-2-hydroxybutanoate  (cytosol)
   Genes: (FZTC01000003_1_12 or FZTC01000007_1_4 or FZTC01000014_1_234 or FZTC01000015_1_320 or FZTC01000015_1_840 or FZTC01000019_1_692) and FZTC01000014_1_235

6. (S)-2-Acetolactate pyruvate-lyase (carboxylating), EC 2.2.1.6
   TPP + (2S)-2-hydroxy-2-methyl-3-oxobutanoate <-> Pyruvate + 2-Hydroxyethyl-ThPP  (cytosol)
   Genes: (FZTC01000003_1_12 or FZTC01000007_1_4 or FZTC01000014_1_234 or FZTC01000015_1_320 or FZTC01000015_1_840 or FZTC01000019_1_692) and FZTC01000014_1_235

7. pyruvate:2-oxobutanoate acetaldehydetransferase (decarboxylating), EC 2.2.1.6
   H+ + Pyruvate + 2-Oxobutyrate -> CO2 + 2-Aceto-2-hydroxybutanoate  (cytosol)
   Genes: (FZTC01000003_1_12 or FZTC01000007_1_4 or FZTC01000014_1_234 or FZTC01000015_1_320 or FZTC01000015_1_840 or FZTC01000019_1_692) and FZTC01000014_1_235

8. (S)-2-Aceto-2-hydroxybutanoate:NADP+ oxidoreductase (isomerizing), EC 1.1.1.86
   2-Aceto-2-hydroxybutanoate <-> (R)-3-Hydroxy-3-methyl-2-oxopentanoate  (cytosol)
   Genes: FZTC01000007_1_10

9. (R)-2,3-Dihydroxy-3-methylpentanoate:NADP+ oxidoreductase (isomerizing), EC 1.1.1.86
   NADP + 2,3-Dihydroxy-3-methylvalerate <-> H+ + NADPH + (R)-3-Hydroxy-3-methyl-2-oxopentanoate  (cytosol)
   Genes: FZTC01000007_1_10

10. ketol-acid reductoisomerase (2-Acetolactate), EC 1.1.1.86
   H+ + NADPH + 2-Aceto-2-hydroxybutanoate <-> NADP + 2,3-Dihydroxy-3-methylvalerate  (cytosol)
   Genes: FZTC01000007_1_10

11. (R)-2,3-Dihydroxy-3-methylpentanoate hydro-lyase, EC 4.2.1.9
   2,3-Dihydroxy-3-methylvalerate -> H2O + 3MOP  (cytosol)
   Genes: FZTC01000007_1_7 or FZTC01000020_1_155

12. L-Isoleucine:2-oxoglutarate aminotransferase, EC 2.6.1.6, 2.6.1.42
   2-Oxoglutarate + L-Isoleucine <-> L-Glutamate + 3MOP  (cytosol)
   Genes: FZTC01000007_1_6 or FZTC01000009_1_54 or FZTC01000015_1_898
   KEGG R02199; MetaNetX MNXR96228

13. L-Leucine:2-oxoglutarate aminotransferase, EC 2.6.1.6, 2.6.1.42
   2-Oxoglutarate + L-Leucine <-> L-Glutamate + 4MOP  (cytosol)
   Genes: FZTC01000007_1_6 or FZTC01000009_1_54 or FZTC01000015_1_898
   KEGG R01090; MetaNetX MNXR96229

14. L-Valine:2-oxoglutarate aminotransferase, EC 2.6.1.6, 2.6.1.42
   2-Oxoglutarate + L-Valine <-> L-Glutamate + 3-Methyl-2-oxobutanoate  (cytosol)
   Genes: FZTC01000007_1_6 or FZTC01000009_1_54 or FZTC01000015_1_898
   KEGG R01214; MetaNetX MNXR96230

15. dihydroxy-acid dehydratase (2,3-dihydroxy-3-methylpentanoate), EC 4.2.1.9
   2,3-Dihydroxy-3-methylvalerate -> H2O + (R)-2-Oxo-3-methylpentanoate  (cytosol)
   Genes: FZTC01000007_1_7 or FZTC01000020_1_155

16. pyruvate:pyruvate acetaldehydetransferase (decarboxylating), EC 2.2.1.6
   H+ + 2 Pyruvate -> CO2 + (2S)-2-hydroxy-2-methyl-3-oxobutanoate  (cytosol)
   Genes: (FZTC01000003_1_12 or FZTC01000007_1_4 or FZTC01000014_1_234 or FZTC01000015_1_320 or FZTC01000015_1_840 or FZTC01000019_1_692) and FZTC01000014_1_235

17. (R)-2,3-Dihydroxy-3-methylbutanoate:NADP+ oxidoreductase (isomerizing), EC 1.1.1.86
   NADP + (2R)-2,3-dihydroxy-3-methylbutanoate <-> H+ + NADPH + (2S)-2-hydroxy-2-methyl-3-oxobutanoate  (cytosol)
   Genes: FZTC01000007_1_10

18. (S)-2-Acetolactate methylmutase, EC 1.1.1.86
   (2S)-2-hydroxy-2-methyl-3-oxobutanoate <-> 2-Oxo-3-hydroxyisovalerate  (cytosol)
   Genes: FZTC01000007_1_10

19. (R)-2,3-Dihydroxy-3-methylbutanoate:NADP+ oxidoreductase (isomerizing), EC 1.1.1.86
   NADP + 2,3-Dihydroxy-isovalerate <-> H+ + NADPH + 2-Oxo-3-hydroxyisovalerate  (cytosol)
   Genes: FZTC01000007_1_10

20. 2,3-Dihydroxy-3-methylbutanoate:NADP+ oxidoreductase (isomerizing), EC 1.1.1.86
   H+ + ALCTT + NADPH -> NADP + 2,3-Dihydroxy-isovalerate  (cytosol)
   Genes: FZTC01000007_1_10
   KEGG R03051; MetaNetX MNXR107913

21. 2,3-Dihydroxy-3-methylbutanoate hydro-lyase, EC 4.2.1.9
   2,3-Dihydroxy-isovalerate -> H2O + 3-Methyl-2-oxobutanoate  (cytosol)
   Genes: FZTC01000007_1_7 or FZTC01000020_1_155
   KEGG R01209; MetaNetX MNXR106867

22. L-threonine ammonia-lyase (2-oxobutanoate-forming), EC 4.3.1.19
   L-Threonine -> NH3 + 2-Oxobutyrate  (cytosol)
   Genes: FZTC01000007_1_8
   KEGG R00996; MetaNetX MNXR104714

23. (R)-2,3-Dihydroxy-3-methylbutanoate hydro-lyase, EC 4.2.1.9
   (2R)-2,3-dihydroxy-3-methylbutanoate -> H2O + 3-Methyl-2-oxobutanoate  (cytosol)
   Genes: FZTC01000007_1_7 or FZTC01000020_1_155

24. 2-iminopropanoate deaminase, EC 3.5.99.10
   H2O + 2-iminiopropanoate -> NH3 + Pyruvate  (cytosol)

Genes: FZTC01000003_1_12, FZTC01000007_1_4, FZTC01000014_1_234, FZTC01000015_1_320, FZTC01000015_1_840, FZTC01000019_1_692, FZTC01000014_1_235, FZTC01000019_1_315, FZTC01000019_1_314, FZTC01000007_1_8, FZTC01000007_1_6, FZTC01000009_1_54, FZTC01000015_1_898, FZTC01000007_1_7, FZTC01000020_1_155, FZTC01000007_1_10

Subsystem: L-isoleucine biosynthesis I (from threonine)